One subsystem of TBhypometabat3815Balanced (celawson87/reverseEcology), a genome-scale metabolic model of an organism or community that the file does not name: 4 reactions and 4 genes.

1. L-Citrulline:L-aspartate ligase (AMP-forming), EC 6.3.4.5
   ATP + L-Aspartate + Citrulline ⇌ PPi + L-Argininosuccinate + AMP  (cytoplasm)
   Genes: kb|g.234910.CDS.1676

2. N-(L-Argininosuccinate) arginie-lyase, EC 4.3.2.1
   L-Argininosuccinate ⇌ Fumarate + L-Arginine  (cytoplasm)
   Genes: kb|g.234910.CDS.1675

3. N2-Acetyl-L-ornithine amidohydrolase, EC 3.5.1.14, 3.5.1.16
   H2O + N-Acetylornithine ⇌ Acetate + Ornithine  (cytoplasm)
   Genes: kb|g.234910.CDS.2064

4. ATP:N-acetyl-L-glutamate 5-phosphotransferase, EC 2.7.2.8
   ATP + H+ + N-Acetyl-L-glutamate ⇌ ADP + n-acetylglutamyl-phosphate  (cytoplasm)
   Genes: kb|g.234910.CDS.1679

Subsystem: Arginine Biosynthesis extended|Arginine Biosynthesis